AGORA2 Escherichia coli O104 H4 str 11 02093: NAD metabolism
Organism: Escherichia coli O104 H4 str 11 02093
20 reactions and 27 genes.

1. L-aspartate oxidase, EC 1.4.3.16
   L-aspartate + Water + O2 → Hydrogen peroxide + Ammonium + Oxaloacetate  (cytosol)
   Genes: WP_001094498.1 or BAE58_RS25250

2. L-aspartate oxidase, EC 1.4.3.16
   L-aspartate + Fumarate → proton + Iminoaspartate + Succinate  (cytosol)

3. quinolinate synthase, EC 4.1.99.-
   Dihydroxyacetone phosphate + Iminoaspartate → 2 Water + hydrogenphosphate + quinolinate(2-)  (cytosol)
   Genes: 1240771.3.2996.peg

4. Nicotinate-Nucleotide Diphosphorylase (Carboxylating), EC 2.4.2.19
   2 proton + 5-Phospho-alpha-D-ribose 1-diphosphate + quinolinate(2-) → Carbon dioxide + Nicotinate D-ribonucleotide + Diphosphate  (cytosol)
   Genes: 1240771.3.2337.peg

5. Nicotinate-Nucleotide Adenylyltransferase, EC 2.7.7.1, 2.7.7.18
   ATP + proton + Nicotinate D-ribonucleotide → Deamino-NAD+ + Diphosphate  (cytosol)
   Genes: 1240771.3.2895.peg

6. NAD synthase (nh3), EC 6.3.1.5, 6.3.5.1
   ATP + Deamino-NAD+ + Ammonium → AMP + proton + Nicotinamide adenine dinucleotide + Diphosphate  (cytosol)
   Genes: 1240771.3.4055.peg

7. NAD Synthase (Glutamine-Hydrolysing), EC 6.3.5.1
   ATP + Deamino-NAD+ + L-glutamine + Water → AMP + L-glutamate + proton + Nicotinamide adenine dinucleotide + Diphosphate  (cytosol)
   Genes: WP_000970109.1

8. Nicotinate-nucleotide dimethylbenzimidazole phosphoribosyltransferase, EC 2.4.2.21
   5,6-Dimethylbenzimidazole + Nicotinate D-ribonucleotide → N1-(5-Phospho-alpha-D-ribosyl)-5,6-dimethylbenzimidazole + proton + Nicotinate  (cytosol)
   Genes: BAE58_RS22080 or WP_001193802.1

9. NAPRTase, EC 2.4.2.11
   proton + Nicotinate + 5-Phospho-alpha-D-ribose 1-diphosphate → Nicotinate D-ribonucleotide + Diphosphate  (cytosol)
   Genes: BAE58_RS16225 or WP_001297200.1

10. Nicotinate D-Ribonucleotide Phosphohydrolase, EC 3.1.3.-, 3.1.3.5
   Water + Nicotinate D-ribonucleotide → Nicotinate D-ribonucleoside + hydrogenphosphate  (cytosol)
   Genes: BAE58_RS13665

11. nucleotide phosphatase, EC 2.4.2.1
   proton + Nicotinate + alpha-D-Ribose 1-phosphate ⇌ Nicotinate D-ribonucleoside + hydrogenphosphate  (cytosol)
   Genes: BAE58_RS11025 or (WP_000084573.1 or WP_000224877.1)

12. L-aspartate oxidase, EC 1.4.3.16
   L-aspartate + O2 → Hydrogen peroxide + proton + Iminoaspartate  (cytosol)
   Genes: 1240771.3.5024.peg

13. NAD Kinase, EC 2.7.1.23
   ATP + Nicotinamide adenine dinucleotide → ADP + proton + Nicotinamide adenine dinucleotide phosphate  (cytosol)
   Genes: BAE58_RS25460

14. NAD kinase (dTTP), EC 2.7.1.23
   dTTP + Nicotinamide adenine dinucleotide → dTDP + proton + Nicotinamide adenine dinucleotide phosphate  (cytosol)
   Genes: BAE58_RS25460

15. NADP phosphatase, EC 3.1.3.-, 3.1.3.1, 3.1.3.2
   Water + Nicotinamide adenine dinucleotide phosphate → Nicotinamide adenine dinucleotide + hydrogenphosphate  (cytosol)
   Genes: WP_001299673.1

16. nicotinamide-nucleotide adenylyltransferase, EC 2.7.7.1, 2.7.7.18
   ATP + proton + NMN → Nicotinamide adenine dinucleotide + Diphosphate  (cytosol)
   Genes: BAE58_RS11055 or BAE58_RS14370

17. NMN phosphatase, EC 3.1.3.2
   ADP + proton + NMN → ATP + N-Ribosylnicotinamide  (cytosol)
   Genes: BAE58_RS11055 or BAE58_RS11245

18. Purine-Nucleoside Phosphorylase, EC 2.4.2.-, 2.4.2.1
   hydrogenphosphate + N-Ribosylnicotinamide ⇌ proton + Nicotinamide + alpha-D-Ribose 1-phosphate  (cytosol)
   Genes: BAE58_RS11025 or (WP_000224877.1 or WP_000084573.1)

19. nicotinamidase, EC 3.5.1.19
   Water + Nicotinamide → Nicotinate + Ammonium  (cytosol)
   Genes: BAE58_RS20485

20. NAD(P) transhydrogenase (B-specific), EC 1.6.1.1
   Nicotinamide adenine dinucleotide + Nicotinamide adenine dinucleotide phosphate - reduced ⇌ Nicotinamide adenine dinucleotide - reduced + Nicotinamide adenine dinucleotide phosphate  (cytosol)
   Genes: (WP_001120810.1 or BAE58_RS07145) or BAE58_RS18360 or (WP_000014036.1 or BAE58_RS18355)